# ABC transporters - Cereibacter sphaeroides ATCC 17025
KEGG pathway rsq02010
Organism: Cereibacter sphaeroides ATCC 17025 (Prokaryotes > Bacteria > Alphaproteobacteria > Cereibacter)
The steps and any description are KEGG's general ones. This genome's genes are matched to them by orthology.
Class: Environmental Information Processing > Membrane transport

## Interactions and regulation (reference wiring, genes placed by orthology)
Sulfate/Thiosulfate is linked to the complex of Rsph17025_3754 [cysA]/Rsph17025_0791 [cysA]/Rsph17025_4090 [cysA] + Rsph17025_3755 [cysW]/Rsph17025_0792 [cysW]/Rsph17025_4089 [cysW] + Rsph17025_3756 [cysU]/Rsph17025_0793 [cysU]/Rsph17025_4088 [cysU] (relation type not given).
Orthophosphate is linked to the complex of Rsph17025_1922 [pstB] + Rsph17025_1921 [pstA] + Rsph17025_1920 [pstC] + Rsph17025_1919 [pstS]/Rsph17025_2763 [pstS] (relation type not given).
Orthophosphoric monoester is linked to the complex of Rsph17025_3264 [phnC] + Rsph17025_3262 [phnE]/Rsph17025_3263 [phnE] + Rsph17025_4245 [phnD]/Rsph17025_3265 [phnD] (relation type not given).
Capsular polysaccharide is linked to the complex of Rsph17025_3996 [kpsM] + Rsph17025_3995 [kpsT] + Rsph17025_3997 [kpsE] (relation type not given).
Taurine is linked to the complex of Rsph17025_0762 [tauB] + Rsph17025_0761 [tauC] + Rsph17025_0763 [tauA] (relation type not given).
Alkanesulfonate is linked to the complex of Rsph17025_0766 [ssuB]/Rsph17025_0779 [ssuB]/Rsph17025_0748 [ssuB] + Rsph17025_0765 [ssuC] group (Rsph17025_0765 [ssuC], Rsph17025_0778 [ssuC], Rsph17025_0750 [ssuC], Rsph17025_0749 [ssuC]) + Rsph17025_0764 [ssuA]/Rsph17025_0777 [ssuA]/Rsph17025_0751 [ssuA] (relation type not given).
4-Amino-5-hydroxymethyl-2-methylpyrimidine/N-Formyl-4-amino-5-aminomethyl-2-methylpyrimidine is linked to the complex of Rsph17025_0587 [thiZ] + Rsph17025_0588 [thiX] + Rsph17025_0586 [thiY] (relation type not given).
Spermidine/Putrescine is linked to the complex of Rsph17025_2170 [potA]/Rsph17025_1381 [potA] + Rsph17025_2172 [potB]/Rsph17025_1380 [potB] + Rsph17025_2171 [potC]/Rsph17025_1379 [potC] + Rsph17025_1378 [potD] (relation type not given).
Thiamine is linked to the complex of Rsph17025_2800 [thiQ] + Rsph17025_2799 [thiP] + Rsph17025_2798 [thiB] (relation type not given).
Fe3+ is linked to the complex of Rsph17025_1984 [afuC]/Rsph17025_3161 [afuC] + Rsph17025_3160 [afuB]/Rsph17025_1481 [afuB] + Rsph17025_1108 [afuA]/Rsph17025_3159 [afuA] (relation type not given).
Molybdate is linked to the complex of Rsph17025_4315 [modC] + Rsph17025_4314 [modB] + Rsph17025_4313 [modA]/Rsph17025_3359 [modA] (relation type not given).
L-Amino acid is linked to the complex of Rsph17025_2500 [aapP] + Rsph17025_2501 [aapM] + Rsph17025_2502 [aapQ] + Rsph17025_2503 [aapJ] (relation type not given).
Lipoprotein is linked to the complex of Rsph17025_0403 [lolD] + Rsph17025_0402 [lolC_E_F] (relation type not given).
Lipopolysaccharide is linked to the complex of Rsph17025_2771 [lptB] + Rsph17025_1120 [lptG] + Rsph17025_1121 [lptF] (relation type not given).
Heme is linked to the complex of Rsph17025_0459 [ccmA] + Rsph17025_0460 [ccmB] + Rsph17025_0461 [ccmC] (relation type not given).
Maltose/Maltodextrin is linked to Rsph17025_1684 [malK]/Rsph17025_3550 [msmX]/Rsph17025_3579 [msmX] (relation type not given).
Betaine/Choline/L-Proline is linked to the complex of Rsph17025_2315 [proV]/Rsph17025_2830 [proV] + Rsph17025_2314 [proW]/Rsph17025_2829 [proW] + Rsph17025_2313 [proX]/Rsph17025_2828 [proX] (relation type not given).
Galactose oligosaccharide/Cyclomaltodextrin/Maltodextrin is linked to Rsph17025_1684 [malK]/Rsph17025_3550 [msmX]/Rsph17025_3579 [msmX] (relation type not given).
L-Valine/L-Leucine/L-Isoleucine is linked to the complex of Rsph17025_0924 [livF] group (Rsph17025_0924 [livF], Rsph17025_2222 [livF], Rsph17025_3272 [livF], Rsph17025_3290 [livF], Rsph17025_2717 [livF]) + Rsph17025_0925 [livG] group (Rsph17025_0925 [livG], Rsph17025_2718 [livG], Rsph17025_3271 [livG], Rsph17025_3291 [livG], Rsph17025_2218 [livG]) + Rsph17025_0922 [livM] group (Rsph17025_0922 [livM], Rsph17025_2220 [livM], Rsph17025_3270 [livM], Rsph17025_3288 [livM], Rsph17025_2719 [livM]) + Rsph17025_0923 [livH] group (Rsph17025_0923 [livH], Rsph17025_3269 [livH], Rsph17025_3289 [livH], Rsph17025_2219 [livH], Rsph17025_3902 [livH]) + Rsph17025_0926 [livK] group (Rsph17025_0926 [livK], Rsph17025_2721 [livK], Rsph17025_3268 [livK], Rsph17025_3292 [livK], Rsph17025_2221 [livK], Rsph17025_3901 [livK]) (relation type not given).
Melibiose/Raffinose/Isomaltotriose is linked to the complex of Rsph17025_3550 [msmX]/Rsph17025_3579 [msmX] + Rsph17025_3649 [msmG] + Rsph17025_3650 [msmF] + Rsph17025_3651 [msmE] (relation type not given).
Mannitol/D-Sorbitol is linked to the complex of Rsph17025_1684 [malK]/Rsph17025_3550 [msmX]/Rsph17025_3579 [msmX] + Rsph17025_1683 [smoG] + Rsph17025_1682 [smoF] + Rsph17025_1681 [smoE] (relation type not given).
D-Methionine is linked to the complex of Rsph17025_0785 [metN]/Rsph17025_4331 [metN]/Rsph17025_3749 [metN] + Rsph17025_0784 [metI]/Rsph17025_4332 [metI] + Rsph17025_0783 [metQ] group (Rsph17025_0783 [metQ], Rsph17025_0786 [metQ], Rsph17025_4333 [metQ], Rsph17025_3750 [metQ]) (relation type not given).
Urea is linked to the complex of Rsph17025_0997 [urtE] + Rsph17025_0996 [urtD] + Rsph17025_0995 [urtC] + Rsph17025_0994 [urtB] + Rsph17025_0993 [urtA] (relation type not given).
Sucrose/Maltose/alpha,alpha-Trehalose is linked to the complex of Rsph17025_1147 [aglE] + Rsph17025_3645 [aglK] group (Rsph17025_3645 [aglK], Rsph17025_1150 [aglK], Rsph17025_3550 [msmX], Rsph17025_3579 [msmX]) + Rsph17025_1149 [aglG] + Rsph17025_1148 [aglF] (relation type not given).
Oligopeptide is linked to the complex of Rsph17025_2887 [oppF] + Rsph17025_2888 [oppC] + Rsph17025_2889 [oppB] + Rsph17025_2890 [oppA] (relation type not given).
Dipeptide/Heme/5-Aminolevulinate is linked to the complex of Rsph17025_3967 [dppF] + Rsph17025_3966 [dppD] + Rsph17025_3965 [dppC] + Rsph17025_3964 [dppB] + Rsph17025_3963 [dppA] (relation type not given).
alpha,alpha-Trehalose/Maltose is linked to Rsph17025_1684 [malK] (relation type not given).
Cellobiose is linked to Rsph17025_3550 [msmX]/Rsph17025_3579 [msmX] (relation type not given).
alpha-1,5-L-Arabinobiose/alpha-1,5-L-Arabinotriose/alpha-1,5-L-Arabinotetraose is linked to Rsph17025_3550 [msmX]/Rsph17025_3579 [msmX] (relation type not given).
Chitobiose is linked to Rsph17025_3550 [msmX]/Rsph17025_3579 [msmX] (relation type not given).
Phospholipid is linked to the complex of Rsph17025_1719 [mlaF]/Rsph17025_1066 [mlaF] + Rsph17025_1720 [mlaE]/Rsph17025_1067 [mlaE] + Rsph17025_0117 [mlaC] + Rsph17025_1718 [mlaD]/Rsph17025_1451 [mlaD] (relation type not given).
Coelichelin/Fe-enterobactin is linked to the complex of Rsph17025_3331 [fagD] + Rsph17025_3332 [fepD] + Rsph17025_3334 [fepC] + Rsph17025_3333 [fepG] (relation type not given).
D-Glucose/D-Mannose is linked to Rsph17025_3550 [msmX]/Rsph17025_3579 [msmX] (relation type not given).
Adenosine/Inosine/Uridine is linked to the complex of Rsph17025_2282 [bmpA]/Rsph17025_0951 [bmpA]/Rsph17025_3942 [bmpA] + Rsph17025_3943 [nupC]/Rsph17025_0954 [nupC]/Rsph17025_2285 [nupC] + Rsph17025_2283 [nupA]/Rsph17025_0952 [nupA]/Rsph17025_3945 [nupA] + Rsph17025_2284 [nupB]/Rsph17025_0953 [nupB]/Rsph17025_3944 [nupB] (relation type not given).
Zinc cation is linked to the complex of Rsph17025_3153 [znuC] + Rsph17025_3154 [znuB] + Rsph17025_3151 [znuA] (relation type not given).
Fe2+/Manganese is linked to the complex of Rsph17025_0248 [sitB] + Rsph17025_0246 [sitD] + Rsph17025_0247 [sitC] + Rsph17025_0249 [sitA] (relation type not given).
D-Xylose is linked to the complex of Rsph17025_2617 [xylG] + Rsph17025_2618 [xylH] + Rsph17025_2619 [xylF] (relation type not given).
AI-2/D-Ribose/D-Xylose is linked to the complex of Rsph17025_2683 [rbsA] + Rsph17025_2684 [rbsC] + Rsph17025_2685 [rbsB] (relation type not given).
Cobalt ion is linked to the complex of Rsph17025_3434 [cbiQ] + Rsph17025_3436 [cbiM] + Rsph17025_3433 [cbiO] (relation type not given).
Nickel is linked to the complex of Rsph17025_3434 [cbiQ] + Rsph17025_3436 [cbiM] + Rsph17025_3433 [cbiO] + Rsph17025_3437 [cbiK] (relation type not given).
Biotin is linked to the complex of Rsph17025_2319 [bioN] + Rsph17025_2318 [bioM] + Rsph17025_2320 [bioY] (relation type not given).
D-Fructose is linked to the complex of Rsph17025_0236 [frcA] + Rsph17025_0235 [frcC] + Rsph17025_0234 [frcB] (relation type not given).
Biotin is linked to Rsph17025_2320 [bioY] (relation type not given).
sn-Glycerol 3-phosphate is linked to the complex of Rsph17025_3282 [ugpC] + Rsph17025_3283 [ugpE] + Rsph17025_3284 [ugpA] + Rsph17025_3285 [ugpB] (relation type not given).
Glycerol is linked to the complex of Rsph17025_1207 [glpS] + Rsph17025_1204 [glpQ] + Rsph17025_1205 [glpP] + Rsph17025_1201 [glpV] + Rsph17025_1206 [glpT] (relation type not given).

## Genes
Rsph17025_0794: sulfate ABC transporter, periplasmic sulfate-binding protein [K23163]
Rsph17025_3757: hypothetical protein [K23163]
Rsph17025_4087: hypothetical protein [K23163]
Rsph17025_3756: sulfate ABC transporter, periplasmic sulfate-binding protein [K02046]
Rsph17025_0793: sulfate ABC transporter, inner membrane subunit CysT [K02046]
Rsph17025_4088: polysaccharide export protein [K02046]
Rsph17025_3755: hypothetical protein [K02047]
Rsph17025_0792: sulfate ABC transporter, inner membrane subunit CysW [K02047]
Rsph17025_4089: protein tyrosine phosphatase [K02047]
Rsph17025_3754: hypothetical protein [K02045; EC 7.3.2.3]
Rsph17025_0791: sulfate ABC transporter, ATPase subunit [K02045; EC 7.3.2.3]
Rsph17025_4090: hypothetical protein [K02045; EC 7.3.2.3]
Rsph17025_0763: ABC-type nitrate/sulfonate/bicarbonate transport systems periplasmic components-like protein [K15551]
Rsph17025_0761: binding-protein-dependent transport systems inner membrane component [K15552]
Rsph17025_0762: ABC transporter related [K10831; EC 7.6.2.7]
Rsph17025_0764: aliphatic sulfonates family ABC transporter, periplsmic ligand-binding protein [K15553]
Rsph17025_0777: aliphatic sulfonates family ABC transporter, periplsmic ligand-binding protein [K15553]
Rsph17025_0751: ABC-type nitrate/sulfonate/bicarbonate transport systems periplasmic components-like protein [K15553]
Rsph17025_0765: binding-protein-dependent transport systems inner membrane component [K15554]
Rsph17025_0778: binding-protein-dependent transport systems inner membrane component [K15554]
Rsph17025_0750: binding-protein-dependent transport systems inner membrane component [K15554]
Rsph17025_0749: binding-protein-dependent transport systems inner membrane component [K15554]
Rsph17025_0766: ABC transporter related [K15555; EC 7.6.2.14]
Rsph17025_0779: ABC transporter related [K15555; EC 7.6.2.14]
Rsph17025_0748: ABC transporter related [K15555; EC 7.6.2.14]
Rsph17025_0586: ABC-type nitrate/sulfonate/bicarbonate transport systems periplasmic components-like protein [K15598]
Rsph17025_0588: binding-protein-dependent transport systems inner membrane component [K15599]
Rsph17025_0587: ABC transporter related [K15600]
Rsph17025_4313: hypothetical protein [K02020]
Rsph17025_3359: hypothetical protein [K02020]
Rsph17025_4314: hypothetical protein [K02018]
Rsph17025_4315: hypothetical protein [K02017; EC 7.3.2.5]
Rsph17025_1108: extracellular solute-binding protein, family 1 [K02012]
Rsph17025_3159: hypothetical protein [K02012]
Rsph17025_3160: hypothetical protein [K02011]
Rsph17025_1481: binding-protein-dependent transport systems inner membrane component [K02011]
Rsph17025_1984: ABC transporter related [K02010; EC 7.2.2.7]
Rsph17025_3161: hypothetical protein [K02010; EC 7.2.2.7]
Rsph17025_2798: ABC transporter, periplasmic binding protein, thiB subfamily [K02064]
Rsph17025_2799: binding-protein-dependent transport systems inner membrane component [K02063]
Rsph17025_2800: ABC transporter related [K02062; EC 7.6.2.15]
Rsph17025_1378: extracellular solute-binding protein, family 1 [K11069]
Rsph17025_2171: binding-protein-dependent transport systems inner membrane component [K11070]
Rsph17025_1379: binding-protein-dependent transport systems inner membrane component [K11070]
Rsph17025_2172: binding-protein-dependent transport systems inner membrane component [K11071]
Rsph17025_1380: binding-protein-dependent transport systems inner membrane component [K11071]
Rsph17025_2170: spermidine/putrescine ABC transporter ATPase subunit [K11072; EC 7.6.2.11]
Rsph17025_1381: ABC transporter related [K11072; EC 7.6.2.11]
Rsph17025_2313: Substrate-binding region of ABC-type glycine betaine transport system [K02002]
Rsph17025_2828: Substrate-binding region of ABC-type glycine betaine transport system [K02002]
Rsph17025_2314: binding-protein-dependent transport systems inner membrane component [K02001]
Rsph17025_2829: binding-protein-dependent transport systems inner membrane component [K02001]
Rsph17025_2315: ABC transporter related [K02000; EC 7.6.2.9]
Rsph17025_2830: ABC transporter related [K02000; EC 7.6.2.9]
Rsph17025_1684: ABC transporter related [K10111; EC 7.5.2.-]
Rsph17025_3550: binding-protein-dependent transport systems inner membrane component [K10112; EC 7.5.2.-]
Rsph17025_3579: hypothetical protein [K10112; EC 7.5.2.-]
Rsph17025_3651: hypothetical protein [K10117]
Rsph17025_3650: ABC-type sugar transport system periplasmic component-like protein [K10118]
Rsph17025_3649: binding-protein-dependent transport systems inner membrane component [K10119]
Rsph17025_1681: extracellular solute-binding protein, family 1 [K10227]
Rsph17025_1682: binding-protein-dependent transport systems inner membrane component [K10228]
Rsph17025_1683: binding-protein-dependent transport systems inner membrane component [K10229]
Rsph17025_1147: extracellular solute-binding protein, family 1 [K10232]
Rsph17025_1148: binding-protein-dependent transport systems inner membrane component [K10233]
Rsph17025_1149: binding-protein-dependent transport systems inner membrane component [K10234]
Rsph17025_3645: hypothetical protein [K10235]
Rsph17025_1150: ABC transporter related [K10235]
Rsph17025_0117: toluene tolerance family protein [K07323]
Rsph17025_1718: Mammalian cell entry related domain protein [K02067]
Rsph17025_1451: Mammalian cell entry related domain protein [K02067]
Rsph17025_1720: protein of unknown function DUF140 [K02066]
Rsph17025_1067: protein of unknown function DUF140 [K02066]
Rsph17025_1719: ABC transporter related [K02065]
Rsph17025_1066: ABC transporter related [K02065]
Rsph17025_2282: basic membrane lipoprotein [K07335]
Rsph17025_0951: basic membrane lipoprotein [K07335]
Rsph17025_3942: hypothetical protein [K07335]
Rsph17025_2284: inner-membrane translocator [K23535]
Rsph17025_0953: inner-membrane translocator [K23535]
Rsph17025_3944: hypothetical protein [K23535]
Rsph17025_3943: inner-membrane translocator [K23536]
Rsph17025_0954: inner-membrane translocator [K23536]
Rsph17025_2285: inner-membrane translocator [K23536]
Rsph17025_2283: ABC transporter related [K23537]
Rsph17025_0952: ABC transporter related [K23537]
Rsph17025_3945: protein of unknown function DUF182 [K23537]
Rsph17025_2685: Transcriptional regulators-like protein [K10439]
Rsph17025_2684: Monosaccharide-transporting ATPase [K10440]
Rsph17025_2683: ABC transporter related [K10441; EC 7.5.2.7]
Rsph17025_2619: D-xylose ABC transporter, periplasmic substrate-binding protein [K10543]
Rsph17025_2618: inner-membrane translocator [K10544]
Rsph17025_2617: ABC transporter related [K10545; EC 7.5.2.10]
Rsph17025_0234: periplasmic binding protein/LacI transcriptional regulator [K10552]
Rsph17025_0235: Monosaccharide-transporting ATPase [K10553]
Rsph17025_0236: ABC transporter related [K10554]
Rsph17025_1201: extracellular solute-binding protein, family 1 [K17321]
Rsph17025_1205: binding-protein-dependent transport systems inner membrane component [K17322]
Rsph17025_1204: binding-protein-dependent transport systems inner membrane component [K17323]
Rsph17025_1207: ABC transporter related [K17324]
Rsph17025_1206: ABC transporter related [K17325]
Rsph17025_3285: hypothetical protein [K05813]
Rsph17025_3284: Maltose-binding periplasmic protein/domain-like protein [K05814]
Rsph17025_3283: hypothetical protein [K05815]
Rsph17025_3282: hypothetical protein [K05816; EC 7.6.2.10]
Rsph17025_1919: ABC-type phosphate transport system periplasmic component-like protein [K02040]
Rsph17025_2763: OmpA/MotB domain protein [K02040]
Rsph17025_1920: phosphate ABC transporter, inner membrane subunit PstC [K02037]
Rsph17025_1921: phosphate ABC transporter, inner membrane subunit PstA [K02038]
Rsph17025_1922: phosphate ABC transporter, ATPase subunit [K02036; EC 7.3.2.1]
Rsph17025_4245: hypothetical protein [K02044]
Rsph17025_3265: hypothetical protein [K02044]
Rsph17025_3262: phosphonate ABC transporter, inner membrane subunit [K02042]
Rsph17025_3263: phosphonate ABC transporter, ATPase subunit [K02042]
Rsph17025_3264: hypothetical protein [K02041; EC 7.3.2.2]
Rsph17025_2503: cationic amino acid ABC transporter, periplasmic binding protein [K09969]
Rsph17025_2502: polar amino acid ABC transporter, inner membrane subunit [K09970]
Rsph17025_2501: polar amino acid ABC transporter, inner membrane subunit [K09971]
Rsph17025_2500: ABC transporter related [K09972; EC 7.4.2.1]
Rsph17025_0926: Extracellular ligand-binding receptor [K01999]
Rsph17025_2721: ABC-type branched-chain amino acid transport systems periplasmic component-like protein [K01999]
Rsph17025_3268: hypothetical protein [K01999]
Rsph17025_3292: hypothetical protein [K01999]
Rsph17025_2221: ABC-type branched-chain amino acid transport systems periplasmic component-like protein [K01999]
Rsph17025_3901: inner-membrane translocator [K01999]
Rsph17025_0923: inner-membrane translocator [K01997]
Rsph17025_3269: inner-membrane translocator [K01997]
Rsph17025_3289: hypothetical protein [K01997]
Rsph17025_2219: inner-membrane translocator [K01997]
Rsph17025_3902: ABC-type branched-chain amino acid transport system permease component-like protein [K01997]
Rsph17025_0922: inner-membrane translocator [K01998]
Rsph17025_2220: inner-membrane translocator [K01998]
Rsph17025_3270: ABC transporter related [K01998]
Rsph17025_3288: hypothetical protein [K01998]
Rsph17025_2719: inner-membrane translocator [K01998]
Rsph17025_0925: ABC transporter related [K01995]
Rsph17025_2718: ABC transporter related [K01995]
Rsph17025_3271: ABC transporter related [K01995]
Rsph17025_3291: ABC-type branched-chain amino acid transport systems periplasmic component-like protein [K01995]
Rsph17025_2218: ABC transporter related [K01995]
Rsph17025_0924: ABC transporter related [K01996]
Rsph17025_2222: ABC transporter related [K01996]
Rsph17025_3272: hypothetical protein [K01996]
Rsph17025_3290: ABC transporter related [K01996]
Rsph17025_2717: ABC transporter related [K01996]
Rsph17025_0783: lipoprotein, YaeC family [K02073]
Rsph17025_0786: NLPA lipoprotein [K02073]
Rsph17025_4333: hypothetical protein [K02073]
Rsph17025_3750: Acyl-coenzyme A synthetase/AMP-(fatty) acid ligase-like protein [K02073]
Rsph17025_0784: binding-protein-dependent transport systems inner membrane component [K02072]
Rsph17025_4332: hypothetical protein [K02072]
Rsph17025_0785: ABC transporter related [K02071]
Rsph17025_4331: NLPA lipoprotein [K02071]
Rsph17025_3749: hypothetical protein [K02071]
Rsph17025_0993: ABC-type branched-chain amino acid transport systems periplasmic component-like protein [K11959]
Rsph17025_0994: inner-membrane translocator [K11960]
Rsph17025_0995: inner-membrane translocator [K11961]
Rsph17025_0996: ABC transporter related [K11962]
Rsph17025_0997: ABC transporter related [K11963]
Rsph17025_2890: extracellular solute-binding protein, family 5 [K15580]
Rsph17025_2889: Alkaline phosphatase [K15581]
Rsph17025_2888: binding-protein-dependent transport systems inner membrane component [K15582]
Rsph17025_2887: ABC transporter related [K10823]
Rsph17025_3963: hypothetical protein [K12368]
Rsph17025_3964: hypothetical protein [K12369]
Rsph17025_3965: hypothetical protein [K12370]
Rsph17025_3966: ABC transporter related [K12371]
Rsph17025_3967: hypothetical protein [K12372]
Rsph17025_0526: extracellular solute-binding protein, family 5 [K13893]
Rsph17025_0527: binding-protein-dependent transport systems inner membrane component [K13894]
Rsph17025_0528: binding-protein-dependent transport systems inner membrane component [K13895]
Rsph17025_0529: ABC transporter related [K13896]
Rsph17025_3331: transport system permease protein [K25286]
Rsph17025_3332: transport system permease protein [K23186]
Rsph17025_3333: ABC transporter related [K23187]
Rsph17025_3334: hypothetical protein [K23188; EC 7.2.2.17, 7.2.2.-]
Rsph17025_3151: hypothetical protein [K09815]
Rsph17025_3154: hypothetical protein [K09816]
Rsph17025_3153: hypothetical protein [K09817; EC 7.2.2.20]
Rsph17025_0249: periplasmic solute binding protein [K11604]
Rsph17025_0247: ABC-3 protein [K11605]
Rsph17025_0246: ABC-3 protein [K11606]
Rsph17025_0248: ABC transporter related [K11607]
Rsph17025_3436: hypothetical protein [K02007]
Rsph17025_3434: hypothetical protein [K02008]
Rsph17025_3433: hypothetical protein [K02006]
Rsph17025_3437: hypothetical protein [K10094]
Rsph17025_3435: ABC-type Co2+ transport system permease component-like protein [K16915]
Rsph17025_2320: BioY protein [K03523]
Rsph17025_2319: hypothetical protein [K16783]
Rsph17025_2318: ABC transporter related [K16784; EC 7.6.2.-]
Rsph17025_3997: hypothetical protein [K10107]
Rsph17025_3996: hypothetical protein [K09688]
Rsph17025_3995: hypothetical protein [K09689; EC 7.6.2.12]
Rsph17025_0402: lipoprotein releasing system, transmembrane protein, LolC/E family [K09808]
Rsph17025_0403: ABC transporter related [K09810; EC 7.6.2.-]
Rsph17025_0462: Heme exporter protein D (CcmD) [K02196]
Rsph17025_0461: heme exporter protein CcmC [K02195]
Rsph17025_0460: heme exporter protein CcmB [K02194]
Rsph17025_0459: heme exporter protein CcmA [K02193; EC 7.6.2.5]
Rsph17025_1121: permease YjgP/YjgQ family protein [K07091]
Rsph17025_1120: permease YjgP/YjgQ family protein [K11720]
Rsph17025_2771: ABC transporter related [K06861; EC 7.5.2.5]
Rsph17025_3324: NosL family protein [K19341]
Rsph17025_2452: protein of unknown function DUF214 [K09811]
Rsph17025_2451: ABC transporter related [K09812]
Rsph17025_2019: ABC transporter related [K11085; EC 7.5.2.6]
Rsph17025_1868: ABC transporter related [K24821]
Rsph17025_2642: ABC transporter related [K18893]
Rsph17025_0115: type I secretion system ATPase [K12536]
